A KEGG organism pathway
Organism: Sphingopyxis sp. BSN-002 (Prokaryotes > Bacteria > Alphaproteobacteria > Sphingopyxis)
The steps and any description are KEGG's general ones. This genome's genes are matched to them by orthology.

Genes:
  L7H23_05900: D-alanine--D-alanine ligase [K01921; EC 6.3.2.4]
  alr (L7H23_02365): (GenBank) alanine racemase [K01775; EC 5.1.1.1]
  L7H23_05935: UDP-N-acetylmuramoyl-tripeptide--D-alanyl-D-alanine ligase [K01929; EC 6.3.2.10]
  mraY (L7H23_05930): (GenBank) phospho-N-acetylmuramoyl-pentapeptide-transferase [K01000; EC 2.7.8.13]
  murG (L7H23_05915): (GenBank) undecaprenyldiphospho-muramoylpentapeptide beta-N-acetylglucosaminyltransferase [K02563; EC 2.4.1.227]

This pathway is Vancomycin resistance - Sphingopyxis sp. BSN-002.
KEGG pathway spbs01502
Class: Human Diseases > Drug resistance: antimicrobial
